A KEGG organism pathway
Organism: Rhodococcus sp. DK17 (Prokaryotes > Bacteria > Actinomycetota > Rhodococcus)
Genes are placed on KEGG's reference pathway by orthology. The organism may not use every step.
Only part of this genome's gene assignments is listed here.

Reaction sequence 1:
1) Nitrate => Nitrite. Nitrite + Acceptor + H2O <=> Nitrate + Reduced acceptor (R00798, EC 1.7.99.-). Catalysed by nitrate reductase / nitrite oxidoreductase, beta subunit: narH (PST05_41740); nitrate reductase gamma subunit: narI (PST05_41750). Alternatively: Nitrate + Hydroquinone <=> Nitrite + Quinone + H2O (R09497, EC 1.7.5.1). Catalysed by nitrate reductase / nitrite oxidoreductase, beta subunit: narH; nitrate reductase gamma subunit: narI.
2) Nitrite => Ammonia. Ammonia + 3 NAD+ + 2 H2O <=> Nitrite + 3 NADH + 3 H+ (R00787, EC 1.7.1.4). Catalysed by nitrite reductase [NAD(P)H] large subunit: nirB (PST05_04465).

Name of this pathway: Nitrogen cycle - Rhodococcus sp. DK17
KEGG pathway rhdk01310
Class: Pathway map

Modules complete in this genome:
  Dissimilatory nitrate reduction, nitrate => ammonia (M00530)
